A KEGG organism pathway
Organism: Wigglesworthia glossinidia endosymbiont of Glossina brevipalpis (Prokaryotes > Bacteria > Enterobacteria > Wigglesworthia)
The steps and any description are KEGG's general ones. This genome's genes are matched to them by orthology.

Reaction sequence 1
Step 1: Pyruvate + Thiamin diphosphate => 2-(alpha-Hydroxyethyl)thiamine diphosphate. Pyruvate + Thiamin diphosphate <=> 2-(alpha-Hydroxyethyl)thiamine diphosphate + CO2 (R00014, EC 1.2.4.1). Catalysed by pyruvate dehydrogenase E1 component: aceE.
Step 2: 2-(alpha-Hydroxyethyl)thiamine diphosphate + Enzyme N6-(lipoyl)lysine <=> [Dihydrolipoyllysine-residue acetyltransferase] S-acetyldihydrolipoyllysine + Thiamin diphosphate (R03270, EC 1.2.4.1). Catalysed by pyruvate dehydrogenase E1 component: aceE.
Step 3: [Dihydrolipoyllysine-residue acetyltransferase] S-acetyldihydrolipoyllysine => Acetyl-CoA + Enzyme N6-(dihydrolipoyl)lysine. Acetyl-CoA + Enzyme N6-(dihydrolipoyl)lysine <=> CoA + [Dihydrolipoyllysine-residue acetyltransferase] S-acetyldihydrolipoyllysine (R02569, EC 2.3.1.12). Catalysed by pyruvate dehydrogenase E2 component (dihydrolipoyllysine-residue acetyltransferase): aceF.
* Alternative to steps 1-3: Pyruvate => Acetyl-CoA. Pyruvate + CoA + NAD+ <=> Acetyl-CoA + CO2 + NADH + H+ (R00209, EC 1.2.1.104). Catalysed by pyruvate dehydrogenase E1 component: aceE; dihydrolipoyl dehydrogenase: lpdA; pyruvate dehydrogenase E2 component (dihydrolipoyllysine-residue acetyltransferase): aceF.
Step 4: Enzyme N6-(dihydrolipoyl)lysine <=> Enzyme N6-(lipoyl)lysine. Enzyme N6-(dihydrolipoyl)lysine + NAD+ <=> Enzyme N6-(lipoyl)lysine + NADH + H+ (R07618, EC 1.8.1.4). Catalysed by dihydrolipoyl dehydrogenase: lpdA.

Reaction sequence 2
Step 1: Octanoyl-[acp] => [Lipoyl-carrier protein E2]-N6-octanoyl-L-lysine. Octanoyl-[acp] + Lipoyl-carrier protein E2 <=> [Lipoyl-carrier protein E2]-N6-octanoyl-L-lysine + Acyl-carrier protein (R12427, EC 2.3.1.181). Catalysed by lipoyl(octanoyl) transferase: lipB.
Step 2: [Lipoyl-carrier protein E2]-N6-octanoyl-L-lysine => Enzyme N6-(dihydrolipoyl)lysine. [Lipoyl-carrier protein E2]-N6-octanoyl-L-lysine + [Fe-S] cluster scaffold protein carrying a [4Fe-4S]2+ cluster + 2 S-Adenosyl-L-methionine + 2 Reduced [2Fe-2S] ferredoxin + 8 H+ <=> Enzyme N6-(dihydrolipoyl)lysine + [Fe-S] cluster scaffold protein + 2 Hydrogen sulfide + 4 Fe2+ + 2 L-Methionine + 2 5'-Deoxyadenosine + 2 Oxidized [2Fe-2S] ferredoxin (R12423, EC 2.8.1.8). Catalysed by lipoyl synthase: lipA.
Step 3: From the substrate of step 1: Octanoyl-[acp] => [Glycine cleavage system H]-N6-octanoyl-L-lysine. Octanoyl-[acp] + Glycine cleavage system H <=> [Glycine cleavage system H]-N6-octanoyl-L-lysine + Acyl-carrier protein (R12428, EC 2.3.1.181). Catalysed by lipoyl(octanoyl) transferase: lipB.
Step 4: [Glycine cleavage system H]-N6-octanoyl-L-lysine => Dihydrolipoylprotein. [Glycine cleavage system H]-N6-octanoyl-L-lysine + [Fe-S] cluster scaffold protein carrying a [4Fe-4S]2+ cluster + 2 S-Adenosyl-L-methionine + 2 Reduced [2Fe-2S] ferredoxin + 8 H+ <=> Dihydrolipoylprotein + [Fe-S] cluster scaffold protein + 2 Hydrogen sulfide + 4 Fe2+ + 2 L-Methionine + 2 5'-Deoxyadenosine + 2 Oxidized [2Fe-2S] ferredoxin (R12424, EC 2.8.1.8). Catalysed by lipoyl synthase: lipA.

Further reactions
* Dihydrolipoylprotein <=> Lipoylprotein. Dihydrolipoylprotein + NAD+ <=> Lipoylprotein + NADH + H+ (R03815, EC 1.8.1.4). Catalysed by dihydrolipoyl dehydrogenase: lpdA.
* 2-Oxoglutarate + Thiamin diphosphate => 3-Carboxy-1-hydroxypropyl-ThPP. 2-Oxoglutarate + Thiamin diphosphate <=> 3-Carboxy-1-hydroxypropyl-ThPP + CO2 (R00621, EC 1.2.4.2). Catalysed by 2-oxoglutarate dehydrogenase E1 component: sucA.
* 3-Carboxy-1-hydroxypropyl-ThPP + Enzyme N6-(lipoyl)lysine <=> [Dihydrolipoyllysine-residue succinyltransferase] S-succinyldihydrolipoyllysine + Thiamin diphosphate (R03316, EC 1.2.4.2). Catalysed by 2-oxoglutarate dehydrogenase E1 component: sucA.
* [Dihydrolipoyllysine-residue succinyltransferase] S-glutaryldihydrolipoyllysine => Enzyme N6-(dihydrolipoyl)lysine + Glutaryl-CoA. Glutaryl-CoA + Enzyme N6-(dihydrolipoyl)lysine <=> CoA + [Dihydrolipoyllysine-residue succinyltransferase] S-glutaryldihydrolipoyllysine (R02571, EC 2.3.1.61). Catalysed by 2-oxoglutarate dehydrogenase E2 component (dihydrolipoamide succinyltransferase): sucB.
* [Dihydrolipoyllysine-residue succinyltransferase] S-succinyldihydrolipoyllysine => Succinyl-CoA + Enzyme N6-(dihydrolipoyl)lysine. Succinyl-CoA + Enzyme N6-(dihydrolipoyl)lysine <=> CoA + [Dihydrolipoyllysine-residue succinyltransferase] S-succinyldihydrolipoyllysine (R02570, EC 2.3.1.61). Catalysed by 2-oxoglutarate dehydrogenase E2 component (dihydrolipoamide succinyltransferase): sucB.

Name of this pathway: Lipoic acid metabolism - Wigglesworthia glossinidia endosymbiont of Glossina brevipalpis
KEGG pathway wbr00785
Class: Metabolism > Metabolism of cofactors and vitamins

Modules complete in this genome
* Pyruvate oxidation, pyruvate => acetyl-CoA (M00307)
* Lipoic acid biosynthesis, plants and bacteria, octanoyl-ACP => dihydrolipoyl-E2/H (M00881)
